One subsystem of KBase model GCF_900093775.1, a genome-scale metabolic model of Bacillus glycinifermentans: 9 reactions and 6 genes.
The model file names no subsystems; reactions are grouped by the subsystem or pathway that their identifiers have in BiGG, VMH, KEGG or MetaCyc, so a group may be only a fragment of its pathway.

1. D-ribulose 5-phosphate formate-lyase (L-3,4-dihydroxybutan-2-one 4-phosphate-forming), EC 4.1.99.12
   D-Ribulose5-phosphate -> Formate + H+ + 3-4-dihydroxy-2-butanone4-phosphate  (cytosol)
   Genes: BGLY_RS10450 and BGLY_RS13565

2. 5-amino-6-(D-ribitylamino)uracil butanedionetransferase, EC 2.5.1.78
   4--1-D-Ribitylamino-5-aminouracil + 3-4-dihydroxy-2-butanone4-phosphate <-> 2 H2O + Phosphate + H+ + 6-7-Dimethyl-8--1-D-ribityllumazine  (cytosol)
   Genes: BGLY_RS13560

3. 6,7-Dimethyl-8-(1-D-ribityl)lumazine:6,7-dimethyl-8-(1-D-ribityl)lumazine 2,3-butanediyltransferase, EC 2.5.1.9
   H+ + 2 6-7-Dimethyl-8--1-D-ribityllumazine -> Riboflavin + 4--1-D-Ribitylamino-5-aminouracil  (cytosol)
   Genes: BGLY_RS13570

4. ATP:riboflavin 5'-phosphotransferase, EC 2.7.1.26
   ATP + Riboflavin <-> ADP + FMN + H+  (cytosol)
   Genes: BGLY_RS09530

5. ATP:FMN adenylyltransferase, EC 2.7.7.2
   ATP + FMN -> PPi + FAD  (cytosol)
   Genes: BGLY_RS09530

6. GTP 7,8-8,9-dihydrolase (diphosphate-forming), EC 3.5.4.25
   3 H2O + GTP -> PPi + Formate + 3 H+ + 2,5-Diamino-6-(5'-phosphoribosylamino)-4-pyrimidineone  (cytosol)
   Genes: BGLY_RS10450 and BGLY_RS13565

7. 2,5-Diamino-6-hydroxy-4-(5-phosphoribosylamino)-pyrimidine 2-aminohydrolase, EC 3.5.4.26
   H2O + H+ + 2,5-Diamino-6-(5'-phosphoribosylamino)-4-pyrimidineone -> NH3 + 5-Amino-6--5-phosphoribosylaminouracil  (cytosol)
   Genes: BGLY_RS13575

8. 5-amino-6-(5-phosphoribitylamino)uracil:NADP+ 1'-oxidoreductase, EC 1.1.1.193
   NADP + 5-Amino-6--5-phosphoribitylaminouracil <-> NADPH + H+ + 5-Amino-6--5-phosphoribosylaminouracil  (cytosol)
   Genes: BGLY_RS13575

9. pyrimidine phosphatase, EC 3.1.3.-, 3.1.3.104
   H2O + 5-Amino-6--5-phosphoribitylaminouracil -> Phosphate + 4--1-D-Ribitylamino-5-aminouracil  (cytosol)

Subsystem: Riboflavin metabolism